Taurine and hypotaurine metabolism in Escherichia coli EC1869
Subsystem of AGORA2 Escherichia coli EC1869, a genome-scale metabolic model of Escherichia coli EC1869, version 2.01. It holds 3 reactions and 7 genes.

1. 3-Sulfoalanine Carboxy-Lyase, EC 4.1.1.15, 4.1.1.29
   L-cysteate(1-) + proton -> Carbon dioxide + Taurine  (cytosol)
   Genes: WP_000978640.1 or WP_001295380.1

2. L-arginine:taurine amidinotransferase
   L-arginine + Taurine <-> Ornithine + Taurocyamine  (cytosol)
   Genes: ECEC1869_RS24725 or ECEC1869_RS02050 or ECEC1869_RS09565 or ECEC1869_RS20385

3. Hypotaurine:NAD+ Oxidoreductase
   Water + Hypotaurine + Nicotinamide adenine dinucleotide <-> proton + Nicotinamide adenine dinucleotide - reduced + Taurine  (cytosol)
   Genes: WP_000160811.1